De Novo Triacylglycerol Biosynthesis TG(18:2(9Z,12Z)/18:3(6Z,9Z,12Z)/20:1(11Z)) (SMP0075405, PW076421)

Organism: Bos taurus
Category: Metabolic

Description
A triglyceride (TG, triacylglycerol, TAG, or triacylglyceride) is an ester derived from glycerol and three fatty acids. Triglycerides are the main constituents of body fat in humans and other animals, as well as vegetable fat. They are also present in the blood to enable the bidirectional transference of adipose fat and blood glucose from the liver, and are a major component of human skin oils (Wikipedia). De novo biosynthesis of triglycerides is also known as the phosphatidic acid pathway, and it is mainly associated with the liver and adipose tissue. All membrane-localized enzymes are coloured dark green in the image. First, dihydroxyacetone phosphate (or glycerone phosphate) from glycolysis is used by the cytosolic enzyme glycerol-3-phosphate dehydrogenase [NAD(+)] to synthesize sn-glycerol 3-phosphate. Second, the mitochondrial outer membrane enzyme glycerol-3-phosphate acyltransferase esterifies an acyl-group to the sn-1 position of sn-glycerol 3-phosphate to form 1-acyl-sn-glycerol 3-phosphate (lysophosphatidic acid or LPA). The next three steps are localized to the endoplasmic reticulum membrane. The enzyme 1-acyl-sn-glycerol-3-phosphate acyltransferase converts LPA into phosphatidic acid (1,2-diacyl-sn-glycerol 3-phosphate) by esterifying an acyl-group to the sn-2 position of the glycerol backbone. Next, magnesium-dependent phosphatidate phosphatase catalyzes the conversion of phosphatidic acid into diacylglycerol. Last, the enzyme diacylglycerol O-acyltransferase synthesizes triacylglycerol from diacylglycerol and a fatty acyl-CoA.

Reactions and transport
1. NADH + Dihydroxyacetone phosphate + Hydrogen Ion => NAD + Glycerol 3-phosphate; enzyme: Glycerol-3-phosphate dehydrogenase [NAD(+)], cytoplasmic (GPD1)
2. Linoleoyl-CoA + Glycerol 3-phosphate => Coenzyme A + LPA(18:2(9Z,12Z)/0:0); enzyme: Dihydroxyacetone phosphate acyltransferase (GNPAT)
3. Transport: LPA(18:2(9Z,12Z)/0:0) [Mitochondrial Outer Membrane] => LPA(18:2(9Z,12Z)/0:0) [Endoplasmic Reticulum Membrane]
4. LPA(18:2(9Z,12Z)/0:0) + gamma-Linolenoyl-CoA => Coenzyme A + PA(18:2(9Z,12Z)/18:3(6Z,9Z,12Z)); enzyme: 1-acyl-sn-glycerol-3-phosphate acyltransferase alpha (AGPAT1)
5. PA(18:2(9Z,12Z)/18:3(6Z,9Z,12Z)) + Water => DG(18:2(9Z,12Z)/18:3(6Z,9Z,12Z)/0:0) + Phosphate; enzyme: Lipin 1 (LPIN1)
6. DG(18:2(9Z,12Z)/18:3(6Z,9Z,12Z)/0:0) + Gondoyl-CoA => Coenzyme A + TG(18:2(9Z,12Z)/18:3(6Z,9Z,12Z)/20:1(11Z)); enzyme: Diacylglycerol O-acyltransferase 1 (DGAT1)

Linked pathways
Glycolysis via Dihydroxyacetone phosphate

Proteins
Glycerol-3-phosphate dehydrogenase [NAD(+)], cytoplasmic (GPD1, Q5EA88); Dihydroxyacetone phosphate acyltransferase (GNPAT, A4IF87); Lipin 1 (LPIN1, E1BPE8); Diacylglycerol O-acyltransferase 1 (DGAT1, Q8MK44); 1-acyl-sn-glycerol-3-phosphate acyltransferase alpha (AGPAT1, Q95JH2)

Metabolites
Coenzyme A; DG(18:2(9Z,12Z)/18:3(6Z,9Z,12Z)/0:0); Dihydroxyacetone phosphate; Glycerol 3-phosphate; Gondoyl-CoA; Hydrogen Ion; LPA(18:2(9Z,12Z)/0:0); Linoleoyl-CoA; NAD; NADH; PA(18:2(9Z,12Z)/18:3(6Z,9Z,12Z)); Phosphate; TG(18:2(9Z,12Z)/18:3(6Z,9Z,12Z)/20:1(11Z)); Water; gamma-Linolenoyl-CoA